One subsystem of BU (cumbof/muODE), a genome-scale metabolic model of an organism or community that the file does not name: 24 reactions and 17 genes.

- NAD + L-Malate -> CO2 + Pyruvate + NADH in the cytosol. (S)-malate:NAD+ oxidoreductase (decarboxylating) (EC 1.1.1.38), encoded by CP102263_1_3658.
- Pyruvate + H2O + ATP -> 3 H+ + Phosphate + AMP + Phosphoenolpyruvate in the cytosol. ATP:pyruvate,water phosphotransferase (EC 2.7.9.2), no gene assigned.
- ATP + Oxaloacetate <-> CO2 + ADP + Phosphoenolpyruvate in the cytosol. ATP:oxaloacetate carboxy-lyase (transphosphorylating;phosphoenolpyruvate-forming) (EC 4.1.1.49), encoded by CP102263_1_750.
- 2-Phospho-D-glycerate <-> H2O + Phosphoenolpyruvate in the cytosol. 2-phospho-D-glycerate hydro-lyase (phosphoenolpyruvate-forming) (EC 4.2.1.11), encoded by CP102263_1_2128 or CP102263_1_3385.
- NADP + L-Malate -> CO2 + Pyruvate + NADPH in the cytosol. (S)-Malate:NADP+ oxidoreductase(oxaloacetate-decarboxylating) (EC 1.1.1.40), encoded by CP102263_1_3658.
- NAD + L-Malate <-> H+ + NADH + Oxaloacetate in the cytosol. (S)-malate:NAD+ oxidoreductase (EC 1.1.1.37), encoded by CP102263_1_258.
- H+ + Oxaloacetate -> CO2 + Pyruvate in the cytosol. oxaloacetate carboxy-lyase (pyruvate-forming) (EC 1.1.1.40), encoded by CP102263_1_1968 or CP102263_1_2145 or CP102263_1_3658.
- H2O + D-fructose-1,6-bisphosphate -> Phosphate + D-fructose-6-phosphate in the cytosol. D-Fructose-1,6-bisphosphate 1-phosphohydrolase (EC 3.1.3.11), encoded by CP102263_1_2349.
- D-glucose-6-phosphate <-> D-fructose-6-phosphate in the cytosol. D-glucose-6-phosphate aldose-ketose-isomerase (EC 5.3.1.9), encoded by CP102263_1_1572 or CP102263_1_3765.
- beta-D-Glucose 6-phosphate <-> D-fructose-6-phosphate in the cytosol. beta-D-Glucose 6-phosphate ketol-isomerase (EC 5.3.1.9), encoded by CP102263_1_1572 or CP102263_1_3765.
- D-fructose-1,6-bisphosphate <-> Glycerone-phosphate + Glyceraldehyde3-phosphate in the cytosol. D-fructose-1,6-bisphosphate D-glyceraldehyde-3-phosphate-lyase (glycerone-phosphate-forming) (EC 4.1.2.13), encoded by CP102263_1_2142.
- Glyceraldehyde3-phosphate <-> Glycerone-phosphate in the cytosol. D-glyceraldehyde-3-phosphate aldose-ketose-isomerase (EC 5.3.1.1), encoded by CP102263_1_160.
- Sedoheptulose 1,7-bisphosphate <-> Glycerone-phosphate + D-Erythrose4-phosphate in the cytosol. Sedoheptulose 1,7-bisphosphate D-glyceraldehyde-3-phosphate-lyase (EC 4.1.2.13), encoded by CP102263_1_2142.
- D-fructose-1-phosphate <-> Glycerone-phosphate + D-Glyceraldehyde in the cytosol. D-Fructose 1-phosphate D-glyceraldehyde-3-phosphate-lyase (EC 4.1.2.13), encoded by CP102263_1_2142.
- 1,6-di-O-phosphonato-beta-D-fructofuranose <-> Glycerone-phosphate + Glyceraldehyde3-phosphate in the cytosol. beta-D-fructose-1,6-bisphosphate D-glyceraldehyde-3-phosphate-lyase (glycerone-phosphate-forming) (EC 4.1.2.13), encoded by CP102263_1_2142.
- Phosphate + NAD + Glyceraldehyde3-phosphate <-> H+ + NADH + 1,3-Bisphospho-D-glycerate in the cytosol. D-Glyceraldehyde-3-phosphate:NAD+ oxidoreductase(phosphorylating) (EC 1.2.1.12), encoded by CP102263_1_1735.
- ATP + 3-Phosphoglycerate <-> ADP + 1,3-Bisphospho-D-glycerate in the cytosol. ATP:3-phospho-D-glycerate 1-phosphotransferase (EC 2.7.2.3), encoded by CP102263_1_1991.
- 2-Phospho-D-glycerate <-> 3-Phosphoglycerate in the cytosol. 2-Phospho-D-glycerate 2,3-phosphomutase (EC 5.4.2.12), encoded by CP102263_1_1387 or CP102263_1_3184 or CP102263_1_628.
- D-glucose-6-phosphate <-> beta-D-Glucose 6-phosphate in the cytosol. alpha-D-Glucose 6-phosphate ketol-isomerase (EC 5.3.1.9), encoded by CP102263_1_1572 or CP102263_1_3765.
- NAD + 3-(3,5-Diiodo-4-hydroxyphenyl)lactate <-> H+ + NADH + 3,5-Diiodo-4-hydroxyphenylpyruvate in the cytosol. 3-(3,5-Diiodo-4-hydroxyphenyl)lactate:NAD+ oxidoreductase (EC 1.1.1.37), encoded by CP102263_1_258.
- 3-Phospho-D-erythronate <-> H2O + Phosphoenol-4-deoxy-3-tetrulosonate in the cytosol. 3-Phospho-D-erythronate hydro-lyase (EC 4.2.1.11), encoded by CP102263_1_2128 or CP102263_1_3385.
- 6-O-phosphonato-alpha-D-glucopyranose <-> 6-O-phosphonato-beta-D-fructofuranose in the cytosol. alpha-D-Glucose 6-phosphate ketol-isomerase (EC 5.3.1.9), encoded by CP102263_1_1572 or CP102263_1_3765.
- H2O + 1,6-di-O-phosphonato-beta-D-fructofuranose -> Phosphate + 6-O-phosphonato-beta-D-fructofuranose in the cytosol. beta-D-Fructose 1,6-bisphosphate 1-phosphohydrolase (EC 3.1.3.11), encoded by CP102263_1_2349.
- H2O + 1,6-di-O-phosphonato-beta-D-fructofuranose -> Phosphate + D-fructose-6-phosphate in the cytosol. Fructose-bisphosphatase (EC 3.1.3.11), encoded by CP102263_1_2349.

Subsystem: gluconeogenesis I